Reactions with no subsystem in Streptomyces cattleya (strain ATCC 35852 / DSM 46488 / JCM 4925 / NBRC 14057 / NRRL 8057) (part 8 of 8)
Subsystem of Path2Models BMID000000140354, a genome-scale metabolic model of Streptomyces cattleya (strain ATCC 35852 / DSM 46488 / JCM 4925 / NBRC 14057 / NRRL 8057). It holds 1010 reactions and 844 genes.

- H2O + a phosphoprotein ⇌ protein polypeptide chain + phosphate in the intracellular. Phosphoprotein phosphohydrolase (EC 3.1.3.16), encoded by MetaCyc_GJCM_7264_MONOMER.
- H2O + cis-aconitate(3-) ⇌ D-threo-isocitrate(3-) in the intracellular. MNXR444_i (EC 4.2.1.3), encoded by MetaCyc_GJCM_4709_MONOMER.
- citrate ⇌ D-threo-isocitrate(3-) in the intracellular. RXN-14047, encoded by MetaCyc_GJCM_4709_MONOMER.
- 2 a biotinylated [BCCP monomer] ⇌ a biotinylated [BCCP dimer] in the intracellular. MNXR22800_i, no gene assigned.
- a polycistronic tRNA precursor ⇌ a polycistronic tRNA precursor + a tRNA precursor with a 5' extension and a long 3' trailer in the intracellular. MNXR24306_i (EC 3.1.26.12), encoded by MetaCyc_GJCM_1593_MONOMER.
- DNA + an alkylated nucleobase ⇌ an alkylated DNA + H2O in the intracellular. MNXR61738_i (EC 3.2.2.21), encoded by MetaCyc_GJCM_985_MONOMER.
- DNA + 2,6-diamino-5-formamido-4-hydroxypyrimidine ⇌ a DNA containing ring-opened 7-methylguanine + H2O in the intracellular. MNXR36914_i (EC 3.2.2.23), encoded by MetaCyc_GJCM_4449_MONOMER.
- H(+) + an aminated amine donor + deamino α-keto demethylphosphinothricin ⇌ demethyl-phosphinothricin + a deaminated amine donor in the intracellular. MNXR62219_i (EC 2.6.1.-), no gene assigned.
- (2S)-2-isopropylmalate(2-) ⇌ (2R,3S)-3-isopropylmalate(2-) in the intracellular. 3-isopropylmalate dehydratase (EC 4.2.1.33), encoded by SCAT_4386 or SCAT_p1680 or SCAT_4387 or SCAT_p1679 or MetaCyc_GJCM_7549_MONOMER or MetaCyc_GJCM_7550_MONOMER or MetaCyc_GJCM_4427_MONOMER or MetaCyc_GJCM_4428_MONOMER.
- H2O + benzyl benzoate ⇌ H(+) + benzoate + benzyl alcohol in the intracellular. MNXR21353_i, no gene assigned.
- H2O + benzoyl-CoA ⇌ H(+) + CoA + benzoate in the intracellular. MNXR9766_i (EC 3.1.2.23), no gene assigned.
- H2O + benzyl-6-hydroxy-2-cyclohexene-on-oyl ⇌ H(+) + benzyl alcohol + 6-hydroxy-2-cyclohexen-one-carboxylate in the intracellular. MNXR22022_i (EC 3.1.1.1), encoded by MetaCyc_GJCM_5998_MONOMER or MetaCyc_GJCM_6083_MONOMER or MetaCyc_GJCM_6115_MONOMER or MetaCyc_GJCM_6382_MONOMER or MetaCyc_GJCM_7073_MONOMER.
- H2O + salicyl-6-hydroxy-2-cyclohexene-on-oyl ⇌ H(+) + salicyl alcohol + 6-hydroxy-2-cyclohexen-one-carboxylate in the intracellular. MNXR22021_i (EC 3.1.1.1), encoded by MetaCyc_GJCM_5998_MONOMER or MetaCyc_GJCM_6083_MONOMER or MetaCyc_GJCM_6115_MONOMER or MetaCyc_GJCM_6382_MONOMER or MetaCyc_GJCM_7073_MONOMER.
- CoA + benzyl benzoate ⇌ benzoyl-CoA + benzyl alcohol in the intracellular. benzoyl-CoA:benzyl alcohol O-benzoyltransferase (EC 2.3.1.196), no gene assigned.
- ADP + single-stranded DNA + phosphate ⇌ a supercoiled duplex DNA + ATP in the intracellular. MNXR63871_i, encoded by MetaCyc_GJCM_5883_MONOMER or MetaCyc_GJCM_869_MONOMER or MetaCyc_GJCM_1374_MONOMER or MetaCyc_GJCM_1989_MONOMER or MetaCyc_GJCM_2342_MONOMER or MetaCyc_GJCM_2444_MONOMER or MetaCyc_GJCM_2448_MONOMER or MetaCyc_GJCM_3723_MONOMER or MetaCyc_GJCM_4077_MONOMER or MetaCyc_GJCM_4080_MONOMER or MetaCyc_GJCM_4442_MONOMER or MetaCyc_GJCM_4631_MONOMER or MetaCyc_GJCM_5226_MONOMER.
- aldehydo-D-xylose ⇌ D-xylulose in the intracellular. MNXR32942_i (EC 5.3.1.5), encoded by MetaCyc_GJCM_95_MONOMER.
- H(+) + D-xylulose 5-phosphate(2-) + ADP ⇌ ATP + D-xylulose in the intracellular. MNXR5372_i (EC 2.7.1.17), encoded by MetaCyc_GJCM_96_MONOMER or MetaCyc_GJCM_1533_MONOMER.
- H(+) + butyrate + 1,2-dibutyrin ⇌ tributyrin + H2O in the intracellular. MNXR10776_i (EC 3.1.1.13, 3.1.1.2, 3.1.1.3), encoded by MetaCyc_GJCM_62_MONOMER.
- H(+) + D-glycero-beta-D-manno-heptose 1,7-bisphosphate + ADP ⇌ D-glycero-D-manno-heptose 7-phosphate + ATP in the intracellular. MNXR58824_i (EC 2.7.1.167), encoded by MetaCyc_GJCM_5187_MONOMER.
- sedoheptulose 7-phosphate(2-) ⇌ D-glycero-D-manno-heptose 7-phosphate in the intracellular. D-glycero-beta-D-manno-heptose-7-phosphate aldose-ketose-isomerase (EC 5.3.1.28), encoded by MetaCyc_GJCM_5186_MONOMER.
- H(+) + a [protein]-N6-(3-O-phospho-D-fructosyl)-L-lysine + ADP ⇌ a [protein]-N6-D-fructosyl-L-lysine + ATP in the intracellular. MNXR21853_i (EC 2.7.1.171), encoded by MetaCyc_GJCM_22_MONOMER.
- (2R)-2-methylacyl-CoA ⇌ (2S)-2-methylacyl-CoA in the intracellular. (2S)-2-Methylacyl-CoA 2-epimerase (EC 5.1.99.4), encoded by MetaCyc_GJCM_5140_MONOMER.
- H2O + adenosylcobalamin 5'-phosphate ⇌ adenosylcobalamin + phosphate in the intracellular. MNXR9339_i (EC 3.1.3.73), no gene assigned.
- H2O + 3-hydroxy-isobutyryl-CoA ⇌ H(+) + CoA + 3-hydroxy-2-isobutyrate in the intracellular. MNXR63182_i (EC 3.1.2.4), encoded by MetaCyc_GJCM_5130_MONOMER.
- H(+) + CoA + 3-hydroxy-2-isobutyrate ⇌ 3-hydroxy-2-methylpropanoyl-CoA(4-) + H2O in the intracellular. 3-Hydroxy-2-methylpropanoyl-CoA hydrolase (EC 3.1.2.4), encoded by MetaCyc_GJCM_2380_MONOMER.
- H2O + methylacrylyl-CoA ⇌ 3-hydroxy-2-methylpropanoyl-CoA(4-) in the intracellular. MNXR62029_i (EC 4.2.1.17), encoded by MetaCyc_GJCM_6350_MONOMER or MetaCyc_GJCM_755_MONOMER or MetaCyc_GJCM_911_MONOMER or MetaCyc_GJCM_1029_MONOMER or MetaCyc_GJCM_2367_MONOMER or MetaCyc_GJCM_2380_MONOMER or MetaCyc_GJCM_4034_MONOMER or MetaCyc_GJCM_4301_MONOMER or MetaCyc_GJCM_4957_MONOMER or MetaCyc_GJCM_4968_MONOMER or MetaCyc_GJCM_5499_MONOMER or MetaCyc_GJCM_5668_MONOMER or MetaCyc_GJCM_5675_MONOMER.
- H2O + xyloglucan ⇌ a xyloglucan cellotetraose in the intracellular. MNXR49579_i (EC 3.2.1.-), no gene assigned.
- H2O + an N-acetyl-D-galactosalaminyl-[glycoprotein] ⇌ Polysaccharide + N-acetyl-beta-D-galactosamine in the intracellular. MNXR62415_i (EC 3.2.1.52), encoded by MetaCyc_GJCM_4540_MONOMER or MetaCyc_GJCM_5084_MONOMER.
- 2 H(+) + Polysaccharide + ferulate ⇌ feruloyl-polysaccharide + H2O in the intracellular. 4-hydroxy-3-methoxycinnamoyl-sugar hydrolase (EC 3.1.1.73), encoded by MetaCyc_GJCM_6006_MONOMER.
- H2O + a (1→4)-β-D-xylan ⇌ xylotetraose in the intracellular. MNXR61727_i (EC 3.2.1.8), encoded by MetaCyc_GJCM_6006_MONOMER or MetaCyc_GJCM_252_MONOMER or MetaCyc_GJCM_5008_MONOMER.
- H2O + xylotetraose ⇌ beta-D-xylose in the intracellular. MNXR61705_i (EC 3.2.1.37), no gene assigned.
- 4 H(+) + phthalate(2-) + 2,2'-disulfonyl azobenzene + 3-[(4-amino-6-chloro-1,3,5-triazin-2-yl)amino]benzenesulfonate ⇌ Reactive Blue 5 + hydrogen peroxide in the intracellular. MNXR21736_i (EC 1.11.1.19), encoded by MetaCyc_GJCM_3039_MONOMER.
- H2O + a protein-L-tyrosine phosphate ⇌ a [protein]-L-tyrosine + phosphate in the intracellular. MNXR20666_i (EC 3.1.3.48), encoded by MetaCyc_GJCM_4221_MONOMER or MetaCyc_GJCM_4989_MONOMER.
- H(+) + ADP + a protein-L-tyrosine phosphate ⇌ ATP + a [protein]-L-tyrosine in the intracellular. MNXR19561_i (EC 2.7.10.1, 2.7.10.2), encoded by MetaCyc_GJCM_3702_MONOMER.
- a 3'-terminal unsaturated sugar + a 5'-phosphopolynucleotide ⇌ a DNA containing abasic site in the intracellular. MNXR20028_i (EC 4.2.99.18), encoded by MetaCyc_GJCM_2892_MONOMER.
- a DNA containing pyrimidine dimer + H2O ⇌ a DNA containing abasic site in the intracellular. MNXR61737_i (EC 3.2.2.17), encoded by MetaCyc_GJCM_2127_MONOMER.
- maltotetraose ⇌ cellulose + H2O in the intracellular. MNXR62578_i (EC 3.2.1.-), no gene assigned.
- cellodextrin ⇌ cellulose + H2O in the intracellular. MNXR49662_i (EC 3.2.1.4), encoded by MetaCyc_GJCM_1914_MONOMER.
- H(+) + 3-isopropenyl-6-oxoheptanoate ⇌ 7-hydroxy-4-isopropenyl-7-methyloxepan-2-one in the intracellular. MNXR24096_i (EC 1.14.13.105), no gene assigned.
- H2O + a protein L-serine phosphate ⇌ a [protein]-L-serine + phosphate in the intracellular. MNXR24087_i (EC 3.1.3.-), encoded by MetaCyc_GJCM_2733_MONOMER.
- (S)-4,5-dihydroxypentane-2,3-dione ⇌ (2S,4S)-2-methyl-2,4-dihydroxydihydrofuran-3-one in the intracellular. MNXR20792_i, no gene assigned.
- H2O + (2S,4S)-2-methyl-2,4-dihydroxydihydrofuran-3-one ⇌ (2S,4S)-2-methyl-2,3,3,4-tetrahydroxytetrahydrofuran in the intracellular. MNXR20794_i, no gene assigned.
- H(+) + FADH2 + 2,5-dichloro-p-quinone ⇌ H(+) + 2,5-dichloro-p-quinol + FAD in the intracellular. MNXR62583_i (EC 1.3.8.-), no gene assigned.
- (S)-4,5-dihydroxypentane-2,3-dione ⇌ (2R,4S)-2-methyl-2,4-dihydroxydihydrofuran-3-one in the intracellular. MNXR62124_i, no gene assigned.
- H2O + (2R,4S)-2-methyl-2,4-dihydroxydihydrofuran-3-one ⇌ (2R,4S)-2-methyltetrahydrofuran-2,3,3,4-tetrol in the intracellular. MNXR62125_i, no gene assigned.
- 2-Hydroxy-2,4-pentadienoate ⇌ (3Z)-2-oxopent-3-enoate in the intracellular. MNXR63002_i, no gene assigned.
- CoA + ATP + (3S)-3-isopropenyl-6-oxoheptanoate ⇌ (3S)-3-isopropenyl-6-oxoheptanoyl-CoA + ADP + phosphate in the intracellular. MNXR23805_i, no gene assigned.
- glycolaldehyde + 2-amino-6-(hydroxymethyl)-7,8-dihydropteridin-4-ol ⇌ 7,8-dihydromonapterin in the intracellular. MNXR62226_i (EC 4.1.2.25), encoded by MetaCyc_GJCM_2658_MONOMER.
- H2O + 5-chloro-4-hydroxy-2-oxopentanoate ⇌ 5-chloro-5-deoxy-D-ribonate in the intracellular. MNXR21669_i (EC 4.2.1.-), encoded by MetaCyc_GJCM_2613_MONOMER.
- H(+) + 5-chloro-5-deoxy-D-ribonate ⇌ 5-chloro-5-deoxy-D-ribono-γ-lactone + H2O in the intracellular. MNXR21666_i, no gene assigned.
- H(+) + (S)-carvone + reduced DCPIP ⇌ 2,6-dichloroindophenol + (+)-cis-carveol in the intracellular. MNXR23792_i, encoded by MetaCyc_GJCM_132_MONOMER.
- trehalose-cis-keto-mono-mycolate + phosphate ⇌ 6-O-cis-keto-mycolyl-trehalose-6-phosphate + H2O in the intracellular. MNXR24435_i (EC 3.1.3.12), encoded by MetaCyc_GJCM_2466_MONOMER.
- alpha,alpha'-trehalose 6-mycolate + phosphate ⇌ 6-O-mycolyl-trehalose-6-phosphate + H2O in the intracellular. MNXR24432_i (EC 3.1.3.12), encoded by MetaCyc_GJCM_2466_MONOMER.
- trehalose-trans-keto-mono-mycolate + phosphate ⇌ 6-O-trans-keto-mycolyl-trehalose-6-phosphate + H2O in the intracellular. MNXR24436_i (EC 3.1.3.12), encoded by MetaCyc_GJCM_2466_MONOMER.
- trehalose-cis-methoxy-mono-mycolate + phosphate ⇌ 6-O-cis-methoxy-mycolyl-trehalose-6-phosphate + H2O in the intracellular. MNXR24433_i (EC 3.1.3.12), encoded by MetaCyc_GJCM_2466_MONOMER.
- trehalose-trans-methoxy-mono-mycolate + phosphate ⇌ 6-O-trans-methoxy-mycolyl-trehalose-6-phosphate + H2O in the intracellular. MNXR24434_i (EC 3.1.3.12), encoded by MetaCyc_GJCM_2466_MONOMER.
- a 3' half-tRNA molecule with a hydroxyl on its 5' end ⇌ a ligated tRNA in the intracellular. MNXR24190_i (EC 6.5.1.-), encoded by MetaCyc_GJCM_2423_MONOMER.
- H(+) + N-carbamoylglycine ⇌ hydantoin + H2O in the intracellular. MNXR10991_i (EC 3.5.2.2), encoded by MetaCyc_GJCM_4882_MONOMER.
- H(+) + D-hexose 6-phosphate + ADP ⇌ D-hexose + ATP in the intracellular. ATP:D-hexose 6-phosphotransferase (EC 2.7.1.1), encoded by MetaCyc_GJCM_1249_MONOMER or MetaCyc_GJCM_4843_MONOMER.
- H(+) + L-xylulose 5-phosphate(2-) + ADP ⇌ L(or D)-ribulose + ATP in the intracellular. MNXR62122_i (EC 2.7.1.16), encoded by MetaCyc_GJCM_7022_MONOMER.
- H(+) + ADP + L-ribulose 5-phosphate(2-) ⇌ ATP + L-ribulose in the intracellular. MNXR5448_i (EC 2.7.1.16), no gene assigned.
- L-ribulose ⇌ L-arabinopyranose in the intracellular. MNXR5440_i (EC 5.3.1.4), encoded by MetaCyc_GJCM_7024_MONOMER.
- H2O + Asn-tRNA(Asn) ⇌ 2 H(+) + L-asparagine zwitterion + tRNA(Asn) in the intracellular. MNXR62606_i (EC 3.1.1.29), encoded by MetaCyc_GJCM_2140_MONOMER.
- H(+) + a kanamycin-3-phosphate + ADP ⇌ kanamycins + ATP in the intracellular. MNXR20475_i (EC 2.7.1.95), encoded by MetaCyc_GJCM_7431_MONOMER or MetaCyc_GJCM_3318_MONOMER or MetaCyc_GJCM_3775_MONOMER or MetaCyc_GJCM_3968_MONOMER or MetaCyc_GJCM_4757_MONOMER.
- H2O + N-substituted aminoacyl-tRNA ⇌ an N-substituted amino acid + polynucleotide in the intracellular. MNXR61873_i (EC 3.1.1.29), encoded by MetaCyc_GJCM_2140_MONOMER.
- polynucleotide ⇌ tRNA containing 5,6-dihydrouridine in the intracellular. MNXR63853_i, encoded by MetaCyc_GJCM_1564_MONOMER.
- H(+) + D-ribulose 5-phosphate(2-) + ADP ⇌ ATP + D-ribulose in the intracellular. MNXR4586_i (EC 2.7.1.16, 2.7.1.47), no gene assigned.
- H(+) + serine zwitterion + phosphate ⇌ H(+) + O-phosphonatooxyserine(2-) + H2O in the intracellular. MNXR56429_i (EC 3.1.3.3), encoded by MetaCyc_GJCM_5596_MONOMER.
- H2O + 2-O-(6-phospho-alpha-D-mannosyl)-D-glycerate ⇌ D-glycerate + D-mannopyranose 6-phosphate(2-) in the intracellular. 2-O-(6-phospho-alpha-D-mannosyl)-D-glycerate 6-phosphomannohydrolase (EC 3.2.1.170), encoded by MetaCyc_GJCM_6889_MONOMER or MetaCyc_GJCM_6892_MONOMER or MetaCyc_GJCM_5546_MONOMER.
- CMP + H2O ⇌ cytidine + phosphate in the intracellular. RXN-14026, no gene assigned.
- H(+) + N-acetyl-D-glucosamine 6-phosphate + ADP ⇌ N-acetyl-beta-D-glucosamine + ATP in the intracellular. MNXR20567_i (EC 2.7.1.59), encoded by MetaCyc_GJCM_2469_MONOMER.
- N-acetyl-beta-D-glucosamine + 1,6-anhydro-N-acetyl-beta-muramate ⇌ N-acetyl-β-D-glucosamine(anhydrous)-N-acetylmuramate + H2O in the intracellular. MNXR63890_i (EC 3.2.1.52), encoded by MetaCyc_GJCM_4540_MONOMER or MetaCyc_GJCM_5084_MONOMER.
- GlcNAc-1,6-anhMurNAc-L-Ala-γ-D-Glu-DAP-D-Ala + H2O ⇌ N-acetyl-β-D-glucosamine(anhydrous)-N-acetylmuramate + L-alanyl-gamma-D-glutamyl-meso-diaminopimelate-D-alanine in the intracellular. MNXR24228_i (EC 3.5.1.28), encoded by MetaCyc_GJCM_5956_MONOMER.
- germacradienol ⇌ (1S,4aS)-1,4a-dimethyl-1,2,3,4,4a,5,6,8a-octahydronaphthalene + acetone in the intracellular. MNXR23832_i (EC 4.1.99.16), encoded by MetaCyc_GJCM_2967_MONOMER.
- H2O + (1S,4aS)-1,4a-dimethyl-1,2,3,4,4a,5,6,8a-octahydronaphthalene ⇌ (-)-geosmin in the intracellular. MNXR23833_i (EC 4.1.99.16), encoded by MetaCyc_GJCM_2967_MONOMER.
- H(+) + H2O + N-methylmyosmine ⇌ H(+) + pseudooxynicotine in the intracellular. MNXR62778_i, no gene assigned.
- ATP + double-stranded DNA ⇌ a negatively supercoiled DNA + ADP + phosphate in the intracellular. MNXR61838_i (EC 5.99.1.3), encoded by MetaCyc_GJCM_7382_MONOMER or MetaCyc_GJCM_3134_MONOMER or MetaCyc_GJCM_3135_MONOMER or MetaCyc_GJCM_4640_MONOMER or MetaCyc_GJCM_4651_MONOMER.
- a negatively supercoiled DNA ⇌ a relaxed DNA in the intracellular. MNXR20040_i (EC 5.99.1.2), encoded by MetaCyc_GJCM_2869_MONOMER.
- cleaved repressor LexA ⇌ repressor LexA in the intracellular. MNXR19906_i (EC 3.4.21.88), encoded by MetaCyc_GJCM_4613_MONOMER.
- S-methyl-5-thio-D-ribulose 1-phosphate(2-) ⇌ 1-methylthio-xylulose 5-phosphate: C6H11O7PS in the intracellular. RXN-14006, no gene assigned.
- H(+) + H2O + guanidine + (S)-1-pyrroline-5-carboxylate ⇌ H(+) + N(omega)-hydroxyarginine in the intracellular. MNXR9565_i (EC 1.14.11.34), no gene assigned.
- H2O + 3-trans,5-cis-tetradecadienoyl-CoA ⇌ H(+) + CoA + 3-trans,5-cis-tetradecadienoate in the intracellular. MNXR63918_i (EC 3.1.2.-), encoded by MetaCyc_GJCM_7400_MONOMER or MetaCyc_GJCM_870_MONOMER or MetaCyc_GJCM_1859_MONOMER.
- double-stranded DNA ⇌ a 5'-phosphooligonucleotide in the intracellular. MNXR63859_i (EC 3.1.11.5), encoded by MetaCyc_GJCM_1846_MONOMER.
- a tRNA pseudouridine38-40 ⇌ a tRNA uridine38-40 in the intracellular. MNXR48354_i (EC 5.4.99.12), encoded by MetaCyc_GJCM_3653_MONOMER or MetaCyc_GJCM_4532_MONOMER.
- 2 H(+) + N-ethylmaleimide ⇌ N-ethylsuccinimide in the intracellular. MNXR24195_i (EC 1.-.-.-), encoded by MetaCyc_GJCM_6206_MONOMER or MetaCyc_GJCM_6838_MONOMER or MetaCyc_GJCM_6839_MONOMER or MetaCyc_GJCM_5530_MONOMER.
- H2O + crotonobetainyl-CoA ⇌ L-carnitinyl-CoA in the intracellular. MNXR61895_i (EC 4.2.1.-), encoded by MetaCyc_GJCM_6627_MONOMER.
- actinorhodin intermediate ⇌ 2 Dihydrokalafungin in the intracellular. MNXR63995_i, no gene assigned.
- octaketide ⇌ a (1'-hydroxy-3',5'-dioxo-2'-(3''-oxobutanoyl)cyclohexyl)-3,5-dioxohexanethioate-[PKS-acp] in the intracellular. MNXR63993_i (EC 2.3.1.-), no gene assigned.
- an AP(apurinic or apyrimidinic) site created by glycosylic bond cleavage ⇌ a damaged DNA (purine or pyrimidine) in the intracellular. MNXR24139_i (EC 3.2.2.23), encoded by MetaCyc_GJCM_4449_MONOMER.
- 10-formyltetrahydrofolate-4a-carbinolamine: C20H21N7O8 ⇌ q-10-formyldihydrofolate: C20H19N7O7 + H2O in the intracellular. RXN-13908, encoded by MetaCyc_GJCM_1361_MONOMER or MetaCyc_GJCM_5514_MONOMER.
- an insertion sequence element IS30 ⇌ an insertion sequence IS30 with integrated transposon in the intracellular. MNXR24206_i (EC 2.7.7.-), encoded by MetaCyc_GJCM_5873_MONOMER or MetaCyc_GJCM_6392_MONOMER or MetaCyc_GJCM_6567_MONOMER or MetaCyc_GJCM_6590_MONOMER or MetaCyc_GJCM_6790_MONOMER or MetaCyc_GJCM_6796_MONOMER or MetaCyc_GJCM_6806_MONOMER or MetaCyc_GJCM_7559_MONOMER or MetaCyc_GJCM_7560_MONOMER or MetaCyc_GJCM_124_MONOMER or MetaCyc_GJCM_148_MONOMER or MetaCyc_GJCM_182_MONOMER or MetaCyc_GJCM_243_MONOMER or MetaCyc_GJCM_1122_MONOMER or MetaCyc_GJCM_1363_MONOMER or MetaCyc_GJCM_1371_MONOMER or MetaCyc_GJCM_1424_MONOMER or MetaCyc_GJCM_1425_MONOMER or MetaCyc_GJCM_1481_MONOMER or MetaCyc_GJCM_1515_MONOMER or MetaCyc_GJCM_2323_MONOMER or MetaCyc_GJCM_2544_MONOMER or MetaCyc_GJCM_2550_MONOMER or MetaCyc_GJCM_2644_MONOMER or MetaCyc_GJCM_2944_MONOMER or MetaCyc_GJCM_3004_MONOMER or MetaCyc_GJCM_3175_MONOMER or MetaCyc_GJCM_3179_MONOMER or MetaCyc_GJCM_3182_MONOMER or MetaCyc_GJCM_3183_MONOMER or MetaCyc_GJCM_3189_MONOMER or MetaCyc_GJCM_3384_MONOMER or MetaCyc_GJCM_3434_MONOMER or MetaCyc_GJCM_3707_MONOMER or MetaCyc_GJCM_3765_MONOMER or MetaCyc_GJCM_3770_MONOMER or MetaCyc_GJCM_3777_MONOMER or MetaCyc_GJCM_3977_MONOMER or MetaCyc_GJCM_4333_MONOMER or MetaCyc_GJCM_5024_MONOMER or MetaCyc_GJCM_5156_MONOMER or MetaCyc_GJCM_5828_MONOMER or MetaCyc_GJCM_5829_MONOMER or MetaCyc_GJCM_5868_MONOMER.
- AMP + RNase II substrate with no poly-A tail ⇌ RNase II poly-A substrate mRNA in the intracellular. MNXR24324_i (EC 3.1.13.1), encoded by MetaCyc_GJCM_1593_MONOMER.
- 2 H(+) + (E)-cinnamoyl-CoA(4-) ⇌ 3-phenylpropionyl-CoA in the intracellular. MNXR62091_i, no gene assigned.
- a protein with oxidized disulfide bonds ⇌ a protein with reduced sulfide groups in the intracellular. MNXR20312_i, encoded by MetaCyc_GJCM_5812_MONOMER.
- chitosan ⇌ a chitosan fragment in the intracellular. MNXR36879_i (EC 3.2.1.132), encoded by MetaCyc_GJCM_5478_MONOMER.
- CDP-D-glucose(2-) ⇌ CDP-N-methyl-L-glucosamine in the intracellular. MNXR23827_i, no gene assigned.
- H(+) + CDP + dihydrostreptomycin 6-phosphate(1+) ⇌ CDP-N-methyl-L-glucosamine + O-(1->4)-alpha-L-dihydrostreptosylstreptidine 6-phosphate zwitterion in the intracellular. MNXR63753_i, no gene assigned.
- 2 H(+) + streptomycin 6-phosphate(1+) ⇌ dihydrostreptomycin 6-phosphate(1+) in the intracellular. MNXR23829_i, no gene assigned.
- amino-parathion: C10H16NO3PS + H2O ⇌ H(+) + diethylthiophosphate + 4-aminophenol in the intracellular. AMINOPARATHION-PHOSPHATASE-RXN, encoded by MetaCyc_GJCM_1547_MONOMER.
- 1-ammonio-1-deoxy-scyllo-inositol + 2-oxoglutaramate ⇌ L-glutamine zwitterion + 2D-2,3,5/4,6-pentahydroxycyclohexanone in the intracellular. MNXR36807_i (EC 2.6.1.50), no gene assigned.
- H2O + parathion-methyl ⇌ 2 H(+) + dimethylthiophosphate + 4-nitrophenolate in the intracellular. MNXR23433_i (EC 3.1.8.1), encoded by MetaCyc_GJCM_1547_MONOMER.
- single-stranded DNA ⇌ a short RNA Segment in the intracellular. MNXR63873_i (EC 2.7.7.-), encoded by MetaCyc_GJCM_512_MONOMER or MetaCyc_GJCM_1535_MONOMER.
- H2O + 1,8-diazacyclotetradecane-2,9-dione ⇌ N-(6-aminohexanoyl)-6-aminohexanoic acid zwitterion in the intracellular. 1,8-Diazacyclotetradecane-2,9-dione lactamhydrolase (EC 3.5.2.12), encoded by MetaCyc_GJCM_6213_MONOMER.
- a (R)-3-hydroxycerotoyl-[acp] ⇌ a trans-hexacos-2-enoyl-[acp] + H2O in the intracellular. MNXR20822_i (EC 2.3.1.-), no gene assigned.
- beta-lactam + H2O ⇌ a substituted β-amino acid in the intracellular. beta-Lactamhydrolase (EC 3.5.2.6), encoded by MetaCyc_GJCM_5997_MONOMER or MetaCyc_GJCM_6709_MONOMER or MetaCyc_GJCM_259_MONOMER or MetaCyc_GJCM_808_MONOMER or MetaCyc_GJCM_1359_MONOMER or MetaCyc_GJCM_1415_MONOMER or MetaCyc_GJCM_1487_MONOMER or MetaCyc_GJCM_5590_MONOMER or MetaCyc_GJCM_5686_MONOMER or MetaCyc_GJCM_5740_MONOMER.
- H2O + O-carbamoyl-deacetylcephalosporin C ⇌ 2 H(+) + 7-α-hydroxy-O-carbamoyl-deacetylcephalosporin C in the intracellular. MNXR23467_i, encoded by MetaCyc_GJCM_5727_MONOMER.
- 4 H(+) + β,χ-carotene ⇌ all-trans-beta-carotene in the intracellular. MNXR20958_i, encoded by MetaCyc_GJCM_6117_MONOMER.
- ATP + cob(I)yrinate a,c-diamide ⇌ adenosylcob(III)yrinate a,c-diamide + triphosphate(4-) in the intracellular. MNXR62102_i (EC 2.5.1.17), encoded by MetaCyc_GJCM_1043_MONOMER or MetaCyc_GJCM_4237_MONOMER.
- H2O + D-galactosyl-N-acylsphingosine ⇌ N-acylsphingosine + beta-D-galactose in the intracellular. MNXR6517_i (EC 3.2.1.46), encoded by MetaCyc_GJCM_5719_MONOMER.
- H2O + a (1->5)-α-L-arabinan oligosaccharide ⇌ beta-L-arabinofuranose in the intracellular. MNXR61714_i (EC 3.2.1.55), encoded by MetaCyc_GJCM_6004_MONOMER.
- a (R)-3-hydroxylignoceroyl-[acp] ⇌ a trans-tetracos-2-enoyl-[acp] + H2O in the intracellular. MNXR24544_i (EC 2.3.1.-), no gene assigned.
- a (R)-3-hydroxyarachidoyl-[acp] ⇌ a trans-eicos-2-enoyl-[acp] + H2O in the intracellular. MNXR24494_i (EC 2.3.1.-), no gene assigned.
- 3-trans,5-cis-tetradecadienoyl-CoA ⇌ 2-trans,5-cis-tetradecadienoyl-CoA in the intracellular. MNXR63919_i, no gene assigned.
- H2O + 2-trans,5-cis-tetradecadienoyl-CoA ⇌ 3-hydroxy-5-cis-tetradecenoyl-CoA in the intracellular. MNXR24269_i, encoded by MetaCyc_GJCM_6350_MONOMER or MetaCyc_GJCM_755_MONOMER or MetaCyc_GJCM_911_MONOMER or MetaCyc_GJCM_1029_MONOMER or MetaCyc_GJCM_2367_MONOMER or MetaCyc_GJCM_2380_MONOMER or MetaCyc_GJCM_4034_MONOMER or MetaCyc_GJCM_4301_MONOMER or MetaCyc_GJCM_4957_MONOMER or MetaCyc_GJCM_4968_MONOMER or MetaCyc_GJCM_5499_MONOMER or MetaCyc_GJCM_5668_MONOMER or MetaCyc_GJCM_5675_MONOMER.
- DNA combined with exogenous DNA to form a recombinational junction ⇌ resolution of recombinational junction formation of two intact strands in the intracellular. MNXR19655_i (EC 3.1.22.4), encoded by MetaCyc_GJCM_2297_MONOMER or MetaCyc_GJCM_5351_MONOMER or MetaCyc_GJCM_5372_MONOMER.
- a (1->5)-α-L-arabinan oligosaccharide ⇌ an L-arabinan + H2O in the intracellular. MNXR19809_i (EC 3.2.1.99), no gene assigned.
- peptidylproline (ω = 180) ⇌ peptidylproline (ω = 0) in the intracellular. MNXR49336_i (EC 5.2.1.8), encoded by MetaCyc_GJCM_3119_MONOMER or MetaCyc_GJCM_5219_MONOMER or MetaCyc_GJCM_5220_MONOMER or MetaCyc_GJCM_5361_MONOMER.
- a cis-Δ3-decenoyl-[acp] ⇌ a trans-Δ2-decenoyl-[acp] in the intracellular. MNXR20037_i (EC 5.3.3.14), no gene assigned.
- 3-methyladenine + a DNA containing a purinic site ⇌ a DNA with alkylated adenine + H2O in the intracellular. MNXR24216_i (EC 3.2.2.20), encoded by MetaCyc_GJCM_4033_MONOMER.
- H(+) + Cob(II)alamin + N-acetyl-phophinothricin tripeptide ⇌ N-acetyl-demethylphophinothricin tripeptide + methylcobalamin in the intracellular. MNXR62222_i, no gene assigned.
- H2O + 1-carboxylatovinyl carboxylatophosphonate(3-) ⇌ 2-phosphono-formylglycerate in the intracellular. MNXR21052_i, no gene assigned.
- H(+) + CMP + phosphate + 2-phosphono-formylglycerate ⇌ 3-phospho-D-glycerate + H2O + CMP-5'-phosphonoformate in the intracellular. MNXR21056_i, no gene assigned.
- H(+) + GMP(3-) + adenosylcobalamin 5'-phosphate ⇌ adenosylcobinamide-GDP + alpha-ribazole 5'-phosphate(2-) in the intracellular. MNXR11325_i (EC 2.7.8.26), encoded by MetaCyc_GJCM_1297_MONOMER.
- (6R)-5,10-methenyltetrahydrofolate + ADP + phosphate ⇌ (6S)-5-formyltetrahydrofolate(2-) + ATP in the intracellular. MNXR2316_i (EC 6.3.3.2), encoded by MetaCyc_GJCM_361_MONOMER.
- purine ribonucleoside + arsenate(2-) ⇌ ribose-1-arsenate + purine nucleobase in the intracellular. MNXR37677_i (EC 2.4.2.1), encoded by MetaCyc_GJCM_3840_MONOMER.
- a purine 2'-deoxyribonucleoside: + phosphate ⇌ purine nucleobase + 2-deoxy-alpha-D-ribose 1-phosphate(2-) in the intracellular. RXN-14029, encoded by MetaCyc_GJCM_3840_MONOMER.
- purine ribonucleoside + phosphate ⇌ alpha-D-ribose 1-phosphate(2-) + purine nucleobase in the intracellular. MNXR37237_i (EC 2.4.2.1), encoded by MetaCyc_GJCM_3840_MONOMER.
- starch + H2O ⇌ a large-branched glucan in the intracellular. MNXR22478_i (EC 3.2.1.1), encoded by MetaCyc_GJCM_274_MONOMER.
- H2O + (9Z,15Z)-12,13-epoxy-octadeca-9,15-dienoate ⇌ (9Z,15Z)-12,13-dihydroxyoctadeca-9,15-dienoate in the intracellular. MNXR21945_i, encoded by MetaCyc_GJCM_6404_MONOMER or MetaCyc_GJCM_165_MONOMER or MetaCyc_GJCM_1143_MONOMER.
- H2O + (9Z,12Z)-15,16-epoxyoctadeca-9,12-dienoate ⇌ (9Z,12Z)-15,16-dihydroxyoctadeca-9,12-dienoate in the intracellular. MNXR21943_i, encoded by MetaCyc_GJCM_6404_MONOMER or MetaCyc_GJCM_165_MONOMER or MetaCyc_GJCM_1143_MONOMER.
- (12Z,15Z)-9,10-epoxyoctadeca-12,15-dienoate + H2O ⇌ (12Z,15Z)-9,10-dihydroxyoctadeca-12,15-dienoate in the intracellular. MNXR21944_i, encoded by MetaCyc_GJCM_6404_MONOMER or MetaCyc_GJCM_165_MONOMER or MetaCyc_GJCM_1143_MONOMER.
- H2O + a nucleotide ⇌ ribonucleoside + phosphate in the intracellular. Nucleotide phosphohydrolase (EC 3.1.3.31), encoded by MetaCyc_GJCM_1136_MONOMER.
- glycine + L-tyrosine zwitterion + L-aspartate(1-) + L-lysinium(1+) + L-threonine zwitterion + L-isoleucine zwitterion + L-leucine zwitterion + L-valine zwitterion + L-argininium(1+) + L-asparagine zwitterion + glutamate(1-) + L-glutamine zwitterion + L-proline + L-histidine zwitterion + L-alanine zwitterion + L-serine + L-cysteine zwitterion + L-methionine zwitterion + L-phenylalanine + L-tryptophan zwitterion + AMP + GMP(3-) + CMP + UMP(2-) + dAMP + dGMP(2-) + dCMP(2-) + dTMP + glycogen + ATP → ADP + phosphate + biomass in the biomass. BIOMASS_REACTION, no gene assigned.
- H(+) + methylglyoxal ⇌ methylglyoxal in the intracellular. MNXR20818_i, no gene assigned.
- H(+) + methylglyoxal + phosphate ⇌ H(+) + D-glyceraldehyde 3-phosphate in the intracellular. MNXR3521_i, no gene assigned.
- methylglyoxal + a reduced cofactor F420 ⇌ (S)-lactaldehyde + an oxidized factor F420 in the intracellular. MNXR20825_i (EC 1.1.1.-), encoded by MetaCyc_GJCM_6585_MONOMER or MetaCyc_GJCM_4946_MONOMER.
- H(+) + an oxidized factor F420 + 5,10-methylenetetrahydromethanopterin(3-) ⇌ a reduced cofactor F420 + 5,10-(methanylylidene)tetrahydromethanopterin(2-) in the intracellular. MNXR19297_i (EC 1.5.99.9), no gene assigned.
- H(+) + 5-(methylsulfanyl)-2,3-dioxopentyl phosphate(2-) ⇌ 5-(methylsulfanyl)-2,3-dioxopentyl phosphate(2-) in the intracellular. MNXR20759_i (EC 5.3.2.5), encoded by MetaCyc_GJCM_3283_MONOMER.
- H(+) + isobutyryl-CoA + FAD ⇌ H(+) + FADH2 + methylacrylyl-CoA in the intracellular. MNXR62024_i (EC 1.3.8.-), encoded by MetaCyc_GJCM_4958_MONOMER.
- a prenyl-P-P-GlcNAc-ManNAc-P-Gro-(P-Gro)n + CDP-glycerol(2-) ⇌ a prenyl-P-P-GlcNAc-ManNAc-P-Gro-(P-Gro)n + CMP in the intracellular. MNXR24798_i (EC 2.7.8.12), encoded by MetaCyc_GJCM_4274_MONOMER.
- polypeptide ⇌ 2 polypeptide in the intracellular. MNXR19827_i (EC 3.4.11.-, 3.4.11.2, 3.4.21.-), encoded by MetaCyc_GJCM_1617_MONOMER or MetaCyc_GJCM_2184_MONOMER or MetaCyc_GJCM_2570_MONOMER or MetaCyc_GJCM_3023_MONOMER or MetaCyc_GJCM_4538_MONOMER or MetaCyc_GJCM_4546_MONOMER or MetaCyc_GJCM_5241_MONOMER.